YL58 (AGStecher/OMM12-Resource): streptorubin B biosynthesis
Organism: Blautia producta
59 reactions and 8 genes.

1. Dodecanoyl-[acyl-carrier protein]:malonyl-CoA C-acyltransferase(decarboxylating, oxoacyl- and enoyl-reducing) (rxn05324_c0), EC 1.3.1.9
   H+ + NADH + (2E)-Dodecenoyl-[acp] => NAD + Dodecanoyl-ACP  (cytosol)
   Genes: QQQ91726_1 or QQQ93927_1

2. dodecanoyl-[acyl-carrier-protein]:malonyl-[acyl-carrier-protein] C-acyltransferase (decarboxylating) (rxn05345_c0), EC 2.3.1.179, 2.3.1.41
   H+ + Dodecanoyl-ACP + Malonyl-acyl-carrierprotein- => CO2 + 3-oxotetradecanoyl-acp + ACP  (cytosol)
   Genes: QQQ91726_1 or QQQ92462_1 or QQQ93855_1 or QQQ93861_1 or QQQ93883_1 or QQQ93919_1

3. (3R)-3-Hydroxytetradecanoyl-[acyl-carrier-protein]:NADP+ oxidoreductase (rxn05342_c0), EC 2.3.1.86
   NADP + HMA <=> H+ + NADPH + 3-oxotetradecanoyl-acp  (cytosol)
   Genes: QQQ91726_1 or QQQ92461_1

4. acetyl-CoA:[acyl-carrier-protein] S-acetyltransferase (rxn05349_c0), EC 2.3.1.180
   Acetyl-CoA + ACP <=> CoA + Acetyl-ACP  (cytosol)
   Genes: QQQ91726_1 or QQQ93855_1 or QQQ93861_1 or QQQ93883_1 or QQQ93919_1

5. Acyl-[acyl-carrier-protein]:malonyl-[acyl-carrier-protein] C-acyltransferase (decarboxylating) (rxn05347_c0), EC 2.3.1.179, 2.3.1.41
   H+ + Malonyl-acyl-carrierprotein- + Acetyl-ACP => CO2 + Acetoacetyl-ACP + ACP  (cytosol)
   Genes: QQQ91726_1 or QQQ92462_1 or QQQ93855_1 or QQQ93861_1 or QQQ93883_1 or QQQ93919_1

6. (3R)-3-Hydroxybutanoyl-[acyl-carrier protein]:NADP+ oxidoreductase (rxn05339_c0), EC 2.3.1.86
   NADP + (R)-3-Hydroxybutanoyl-[acyl-carrier protein] <=> H+ + NADPH + Acetoacetyl-ACP  (cytosol)
   Genes: QQQ91726_1 or QQQ92461_1

7. (3R)-3-Hydroxybutanoyl-[acyl-carrier-protein] hydro-lyase (rxn05329_c0), EC 4.2.1.59, 4.2.1.58, 4.2.1.60, 4.2.1.61
   (R)-3-Hydroxybutanoyl-[acyl-carrier protein] => H2O + But-2-enoyl-[acyl-carrier protein]  (cytosol)

8. Butyryl-[acyl-carrier protein]:malonyl-CoA C-acyltransferase(decarboxylating, oxoacyl- and enoyl-reducing) (rxn05322_c0), EC 1.3.1.9
   H+ + NADH + But-2-enoyl-[acyl-carrier protein] => NAD + Butyryl-ACP  (cytosol)
   Genes: QQQ91726_1 or QQQ93927_1

9. butyryl-[acyl-carrier protein]:malonyl-[acyl-carrier-protein] C-acyltransferase (decarboxylating) (rxn05346_c0), EC 2.3.1.179, 2.3.1.41
   H+ + Butyryl-ACP + Malonyl-acyl-carrierprotein- => CO2 + 3-Oxohexanoyl-[acp] + ACP  (cytosol)
   Genes: QQQ91726_1 or QQQ92462_1 or QQQ93855_1 or QQQ93861_1 or QQQ93883_1 or QQQ93919_1

10. (3R)-3-Hydroxyhexanoyl-[acyl-carrier-protein]:NADP+ oxidoreductase (rxn05337_c0), EC 2.3.1.86
   NADP + D-3-Hydroxyhexanoyl-[acp] <=> H+ + NADPH + 3-Oxohexanoyl-[acp]  (cytosol)
   Genes: QQQ91726_1 or QQQ92461_1

11. 3-hydroxyacyl-[acyl-carrier-protein] dehydratase (n-C4:0) (rxn07981_c0), EC 4.2.1.59, 4.2.1.58, 4.2.1.60, 4.2.1.61
   (R)-3-Hydroxyacyl-[acyl-carrier protein] <=> H2O + But-2-enoyl-[acyl-carrier protein]  (cytosol)

12. (3R)-3-Hydroxybutanoyl-[acyl-carrier-protein] hydro-lyase (rxn05330_c0), EC 2.3.1.86
   D-3-Hydroxyhexanoyl-[acp] <=> H2O + (2E)-Hexenoyl-[acp]  (cytosol)
   Genes: QQQ91726_1

13. Hexanoyl-[acyl-carrier protein]:malonyl-CoA C-acyltransferase(decarboxylating, oxoacyl- and enoyl-reducing) (rxn05326_c0), EC 1.3.1.9
   H+ + NADH + (2E)-Hexenoyl-[acp] => NAD + Hexanoyl-ACP  (cytosol)
   Genes: QQQ91726_1 or QQQ93927_1

14. hexanoyl-[acyl-carrier protein]:malonyl-[acyl-carrier-protein] C-acyltransferase (decarboxylating) (rxn05350_c0), EC 2.3.1.179, 2.3.1.41
   H+ + Hexanoyl-ACP + Malonyl-acyl-carrierprotein- => CO2 + 3-oxooctanoyl-acp + ACP  (cytosol)
   Genes: QQQ91726_1 or QQQ92462_1 or QQQ93855_1 or QQQ93861_1 or QQQ93883_1 or QQQ93919_1

15. (3R)-3-Hydroxyoctanoyl-[acyl-carrier-protein]:NADP+ oxidoreductase (rxn05341_c0), EC 2.3.1.86
   NADP + (R)-3-Hydroxyoctanoyl-[acyl-carrier protein] <=> H+ + NADPH + 3-oxooctanoyl-acp  (cytosol)
   Genes: QQQ91726_1 or QQQ92461_1

16. (3R)-3-Hydroxypalmitoyl-[acyl-carrier-protein] hydro-lyase (rxn05332_c0), EC 2.3.1.86
   R-3-hydroxypalmitoyl-acyl-carrierprotein- <=> H2O + (2E)-Hexadecenoyl-[acp]  (cytosol)
   Genes: QQQ91726_1

17. Hexadecanoyl-[acyl-carrier protein]:malonyl-CoA C-acyltransferase(decarboxylating, oxoacyl- and enoyl-reducing) (rxn05328_c0), EC 1.3.1.9
   H+ + NADH + (2E)-Hexadecenoyl-[acp] => NAD + hexadecanoyl-acp  (cytosol)
   Genes: QQQ91726_1 or QQQ93927_1

18. trans hexadecenoyl-[acp] reductase (rxn08392_c0), EC 1.3.1.9
   H+ + NADH + (2E)-Hexadecenoyl-[acp] => NAD + Palmitoyl-ACP  (cytosol)
   Genes: QQQ93927_1

19. 3-oxoacyl-[acyl-carrier-protein] synthase (n-C18:0) (rxn08001_c0), EC 2.3.1.179, 2.3.1.41
   H+ + Malonyl-acyl-carrierprotein- + Palmitoyl-ACP => CO2 + ACP + 3-Oxooctadecanoyl-[acyl-carrier protein]  (cytosol)
   Genes: QQQ92462_1

20. 3-oxoacyl-[acyl-carrier-protein] reductase (n-C18:0) (rxn07992_c0), EC 1.1.1.100
   H+ + NADPH + 3-Oxooctadecanoyl-[acyl-carrier protein] <=> NADP + R-3-Hydroxyoctadecanoyl-acyl-carrierprotein-  (cytosol)
   Genes: QQQ92461_1

21. 3-hydroxyacyl-[acyl-carrier-protein] dehydratase (n-C18:0) (rxn07979_c0), EC 4.2.1.59, 4.2.1.58, 4.2.1.60, 4.2.1.61
   R-3-Hydroxyoctadecanoyl-acyl-carrierprotein- => H2O + trans-octadec-2-enoyl-[acyl-carrier protein]  (cytosol)

22. (3R)-3-Hydroxybutanoyl-[acyl-carrier-protein] hydro-lyase (rxn05334_c0), EC 2.3.1.86
   (R)-3-Hydroxyoctanoyl-[acyl-carrier protein] => H2O + (2E)-Octenoyl-[acp]  (cytosol)
   Genes: QQQ91726_1

23. Octanoyl-[acyl-carrier protein]:malonyl-CoA C-acyltransferase(decarboxylating, oxoacyl- and enoyl-reducing) (rxn05325_c0), EC 1.3.1.9
   H+ + NADH + (2E)-Octenoyl-[acp] => NAD + Octanoyl-ACP  (cytosol)
   Genes: QQQ91726_1 or QQQ93927_1

24. Octanoyl-[acyl-carrier protein]:malonyl-[acyl-carrier-protein] C-acyltransferase (decarboxylating) (rxn05343_c0), EC 2.3.1.179, 2.3.1.41
   H+ + Octanoyl-ACP + Malonyl-acyl-carrierprotein- => CO2 + 3-oxodecanoyl-acp + ACP  (cytosol)
   Genes: QQQ91726_1 or QQQ92462_1 or QQQ93855_1 or QQQ93861_1 or QQQ93883_1 or QQQ93919_1

25. (3R)-3-Hydroxydecanoyl-[acyl-carrier-protein]:NADP+ oxidoreductase (rxn05338_c0), EC 2.3.1.86
   H+ + NADPH + 3-oxodecanoyl-acp => NADP + (R)-3-Hydroxydecanoyl-[acyl-carrier protein]  (cytosol)
   Genes: QQQ91726_1 or QQQ92461_1

26. (3R)-3-Hydroxybutanoyl-[acyl-carrier-protein] hydro-lyase (rxn05333_c0), EC 2.3.1.86
   (R)-3-Hydroxydecanoyl-[acyl-carrier protein] <=> H2O + (2E)-Decenoyl-[acp]  (cytosol)
   Genes: QQQ91726_1

27. Decanoyl-[acyl-carrier protein]:malonyl-CoA C-acyltransferase(decarboxylating, oxoacyl- and enoyl-reducing) (rxn05327_c0), EC 1.3.1.9
   H+ + NADH + (2E)-Decenoyl-[acp] => NAD + Decanoyl-ACP  (cytosol)
   Genes: QQQ91726_1 or QQQ93927_1

28. Decanoyl-[acyl-carrier protein]:malonyl-[acyl-carrier-protein] C-acyltransferase (decarboxylating) (rxn05348_c0), EC 2.3.1.179, 2.3.1.41
   H+ + Decanoyl-ACP + Malonyl-acyl-carrierprotein- => CO2 + 3-oxododecanoyl-acp + ACP  (cytosol)
   Genes: QQQ91726_1 or QQQ92462_1 or QQQ93855_1 or QQQ93861_1 or QQQ93883_1 or QQQ93919_1

29. (3R)-3-Hydroxydodecanoyl-[acyl-carrier-protein]:NADP+ oxidoreductase (rxn05340_c0), EC 2.3.1.86
   NADP + D-3-Hydroxydodecanoyl-[acp] <=> H+ + NADPH + 3-oxododecanoyl-acp  (cytosol)
   Genes: QQQ91726_1 or QQQ92461_1

30. (3R)-3-Hydroxypalmitoyl-[acyl-carrier-protein] hydro-lyase (rxn05335_c0), EC 2.3.1.86
   HMA <=> H2O + (2E)-Tetradecenoyl-[acp]  (cytosol)
   Genes: QQQ91726_1

31. Tetradecanoyl-[acyl-carrier protein]:malonyl-CoA C-acyltransferase(decarboxylating, oxoacyl- and enoyl-reducing) (rxn05323_c0), EC 1.3.1.9
   H+ + NADH + (2E)-Tetradecenoyl-[acp] => NAD + Myristoyl-ACP  (cytosol)
   Genes: QQQ91726_1 or QQQ93927_1

32. Tetradecanoyl-[acyl-carrier protein]:malonyl-[acyl-carrier-protein] C-acyltransferase (decarboxylating) (rxn05344_c0), EC 2.3.1.179, 2.3.1.41
   H+ + Myristoyl-ACP + Malonyl-acyl-carrierprotein- => CO2 + 3-oxohexadecanoyl-acp + ACP  (cytosol)
   Genes: QQQ91726_1 or QQQ92462_1 or QQQ93855_1 or QQQ93861_1 or QQQ93883_1 or QQQ93919_1

33. (3R)-3-Hydroxypalmitoyl-[acyl-carrier-protein]:NADP+ oxidoreductase (rxn05336_c0), EC 2.3.1.86
   NADP + R-3-hydroxypalmitoyl-acyl-carrierprotein- <=> H+ + NADPH + 3-oxohexadecanoyl-acp  (cytosol)
   Genes: QQQ91726_1 or QQQ92461_1

34. acyl-[acyl-carrier-protein]:NAD+ oxidoreductase (rxn05994_c0), EC 1.3.1.9
   H+ + NADH + trans-2,3-Dehydroacyl-[acyl-carrier protein] => NAD + Acyl-[acyl-carrier protein]  (cytosol)
   Genes: QQQ93927_1

35. (3R)-3-Hydroxypalmitoyl-[acyl-carrier protein] hydro-lyase (rxn06698_c0), EC 4.2.1.59, 4.2.1.58, 4.2.1.60, 4.2.1.61
   R-3-hydroxypalmitoyl-acyl-carrierprotein- <=> H2O + 2-Hexadecenoyl-[acyl-carrier protein]  (cytosol)

36. rxn07579 (rxn07579_c0), EC 1.3.1.9
   H+ + NADH + (2E)-Octadecenoyl-[acp] => NAD + Stearoyl-[acyl-carrier protein]  (cytosol)
   Genes: QQQ93927_1

37. 3-oxoacyl-[acyl-carrier-protein] synthase (n-C12:1) (rxn07997_c0), EC 2.3.1.179, 2.3.1.41
   H+ + Malonyl-acyl-carrierprotein- + cis-dec-3-enoyl-[acyl-carrier protein] => CO2 + ACP + 3-oxo-cis-dodec-5-enoyl-[acyl-carrier protein]  (cytosol)
   Genes: QQQ92462_1

38. 3-oxoacyl-[acyl-carrier-protein] reductase (n-C12:1) (rxn07987_c0), EC 1.1.1.100
   H+ + NADPH + 3-oxo-cis-dodec-5-enoyl-[acyl-carrier protein] <=> NADP + (R)-3-hydroxy-cis-dodec-5-enoyl-[acyl-carrier protein]  (cytosol)
   Genes: QQQ92461_1

39. 3-hydroxyacyl-[acyl-carrier-protein] dehydratase (n-C12:1) (rxn07976_c0), EC 4.2.1.59, 4.2.1.58, 4.2.1.60, 4.2.1.61
   (R)-3-hydroxy-cis-dodec-5-enoyl-[acyl-carrier protein] => H2O + trans-3-cis-5-dodecenoyl-[acyl-carrier protein]  (cytosol)

40. enoyl-[acyl-carrier-protein] reductase (NADH) (n-C12:1) (rxn08386_c0), EC 1.3.1.9
   H+ + NADH + trans-3-cis-5-dodecenoyl-[acyl-carrier protein] <=> NAD + cis-dodec-5-enoyl-[acyl-carrier protein]  (cytosol)
   Genes: QQQ93927_1

41. 3-oxoacyl-[acyl-carrier-protein] synthase (n-C14:1) (rxn07998_c0), EC 2.3.1.179, 2.3.1.41
   H+ + Malonyl-acyl-carrierprotein- + cis-dodec-5-enoyl-[acyl-carrier protein] => CO2 + ACP + 3-oxo-cis-myristol-7-eoyl-[acyl-carrier protein]  (cytosol)
   Genes: QQQ92462_1

42. 3-oxoacyl-[acyl-carrier-protein] reductase (n-C14:1) (rxn07989_c0), EC 1.1.1.100
   H+ + NADPH + 3-oxo-cis-myristol-7-eoyl-[acyl-carrier protein] <=> NADP + (R)-3-hydroxy-cis-myristol-7-eoyl-[acyl-carrier protein]  (cytosol)
   Genes: QQQ92461_1

43. 3-hydroxyacyl-[acyl-carrier-protein] dehydratase (n-C14:1) (rxn07977_c0), EC 4.2.1.59, 4.2.1.58, 4.2.1.60, 4.2.1.61
   (R)-3-hydroxy-cis-myristol-7-eoyl-[acyl-carrier protein] => H2O + trans-3-cis-7-myristoleoyl-[acyl-carrier protein]  (cytosol)

44. enoyl-[acyl-carrier-protein] reductase (NADH) (n-C14:1) (rxn08390_c0), EC 1.3.1.9
   H+ + NADH + trans-3-cis-7-myristoleoyl-[acyl-carrier protein] <=> NAD + Tetradecenoyl-ACP  (cytosol)
   Genes: QQQ93927_1

45. 3-oxoacyl-[acyl-carrier-protein] synthase (n-C16:1) (rxn08000_c0), EC 2.3.1.179, 2.3.1.41
   H+ + Malonyl-acyl-carrierprotein- + Tetradecenoyl-ACP => CO2 + ACP + 3-oxo-cis-palm-9-eoyl-[acyl-carrier protein]  (cytosol)
   Genes: QQQ92462_1

46. 3-oxoacyl-[acyl-carrier-protein] reductase (n-C16:1) (rxn07991_c0), EC 1.1.1.100
   H+ + NADPH + 3-oxo-cis-palm-9-eoyl-[acyl-carrier protein] <=> NADP + (R)-3-hydroxy-cis-palm-9-eoyl-[acyl-carrier protein]  (cytosol)
   Genes: QQQ92461_1

47. 3-hydroxyacyl-[acyl-carrier-protein] dehydratase (n-C16:1) (rxn07978_c0), EC 4.2.1.59, 4.2.1.58, 4.2.1.60, 4.2.1.61
   (R)-3-hydroxy-cis-palm-9-eoyl-[acyl-carrier protein] => H2O + trans-3-cis-9-palmitoleoyl-[acyl-carrier protein]  (cytosol)

48. enoyl-[acyl-carrier-protein] reductase (NADH) (n-C16:1) (rxn08394_c0), EC 1.3.1.9
   H+ + NADH + trans-3-cis-9-palmitoleoyl-[acyl-carrier protein] <=> NAD + Hexadecenoyl-ACP  (cytosol)
   Genes: QQQ93927_1

49. 3-oxoacyl-[acyl-carrier-protein] synthase (n-C18:1) (rxn08002_c0), EC 2.3.1.179, 2.3.1.41
   H+ + Malonyl-acyl-carrierprotein- + Hexadecenoyl-ACP => CO2 + ACP + 3-oxo-cis-vacc-11-enoyl-[acyl-carrier protein]  (cytosol)
   Genes: QQQ92462_1

50. 3-oxoacyl-[acyl-carrier-protein] reductase (n-C18:1) (rxn07993_c0), EC 1.1.1.100
   H+ + NADPH + 3-oxo-cis-vacc-11-enoyl-[acyl-carrier protein] <=> NADP + (R)-3-hydroxy-cis-vacc-11-enoyl-[acyl-carrier protein]  (cytosol)
   Genes: QQQ92461_1

51. 3-hydroxyacyl-[acyl-carrier-protein] dehydratase (n-C18:1) (rxn07980_c0), EC 4.2.1.59, 4.2.1.58, 4.2.1.60, 4.2.1.61
   (R)-3-hydroxy-cis-vacc-11-enoyl-[acyl-carrier protein] => H2O + trans-3-cis-11-vacceoyl-[acyl-carrier protein]  (cytosol)

52. enoyl-[acyl-carrier-protein] reductase (NADH) (n-C18:1) (rxn08398_c0), EC 1.3.1.9
   H+ + NADH + trans-3-cis-11-vacceoyl-[acyl-carrier protein] <=> NAD + Octadecenoyl-ACP  (cytosol)
   Genes: QQQ93927_1

53. beta-ketoacyl-ACP synthase (2) (rxn08766_c0), EC 2.3.1.180
   H+ + Acetyl-CoA + Malonyl-acyl-carrierprotein- => CO2 + CoA + Acetoacetyl-ACP  (cytosol)
   Genes: QQQ93855_1 or QQQ93861_1 or QQQ93883_1 or QQQ93919_1

54. b-ketoacyl synthetase (Iso-C14:0) (rxn13667_c0), EC 2.3.1.179, 2.3.1.41
   12 H+ + 8 NADPH + 4 Malonyl-acyl-carrierprotein- + Iso-C6:0 ACP => 4 H2O + 4 CO2 + 8 NADP + 4 ACP + Iso-C14:0 ACP  (cytosol)
   Genes: QQQ92462_1

55. b-ketoacyl synthetase (Iso-C15:0) (rxn13668_c0), EC 2.3.1.179, 2.3.1.41
   12 H+ + 8 NADPH + 4 Malonyl-acyl-carrierprotein- + Iso-C7:0 ACP => 4 H2O + 4 CO2 + 8 NADP + 4 ACP + iso-C15:0 ACP  (cytosol)
   Genes: QQQ92462_1

56. b-ketoacyl synthetase (C15:0) (rxn13669_c0), EC 2.3.1.179, 2.3.1.41
   15 H+ + 10 NADPH + 5 Malonyl-acyl-carrierprotein- + Fatty Acid (n-C5:0 ACP) => 5 H2O + 5 CO2 + 10 NADP + 5 ACP + pentadecanoyl-ACP (n-C15:0ACP)  (cytosol)
   Genes: QQQ92462_1

57. b-ketoacyl synthetase (Iso-C16:0) (rxn13671_c0), EC 2.3.1.179, 2.3.1.41
   15 H+ + 10 NADPH + 5 Malonyl-acyl-carrierprotein- + Iso-C6:0 ACP => 5 H2O + 5 CO2 + 10 NADP + 5 ACP + Iso-C16:0 ACP  (cytosol)
   Genes: QQQ92462_1

58. b-ketoacyl synthetase (C17:0) (rxn13673_c0), EC 2.3.1.179, 2.3.1.41
   18 H+ + 12 NADPH + 6 Malonyl-acyl-carrierprotein- + Fatty Acid (n-C5:0 ACP) => 6 H2O + 6 CO2 + 12 NADP + 6 ACP + heptadecanoyl-ACP (n-C17:0ACP)  (cytosol)
   Genes: QQQ92462_1

59. MALONYL-ACPDECARBOX-RXN (rxn27984_c0), EC 2.3.1.179, 2.3.1.41
   H+ + Malonyl-acyl-carrierprotein- => CO2 + Acetyl-ACP  (cytosol)
   Genes: QQQ92462_1

Genes: QQQ91726_1, QQQ93927_1, QQQ92461_1, QQQ92462_1, QQQ93855_1, QQQ93861_1, QQQ93883_1, QQQ93919_1